Cardiolipin Biosynthesis CL(i-13:0/21:0/23:0/25:0) (SMP0253083, PW254851)

Organism: Homo sapiens
Category: Metabolite Pathway / Metabolic

Summary
Cardiolipin (CL) is an important component of the inner mitochondrial membrane where it constitutes about 20% of the total lipid composition. It is essential for the optimal function of numerous enzymes that are involved in mitochondrial energy metabolism (Wikipedia). Cardiolipin biosynthesis occurs mainly in the mitochondria, but there also exists an alternative synthesis route for CDP-diacylglycerol that takes place in the endoplasmic reticulum. This second route may supplement this pathway. All membrane-localized enzymes are coloured dark green in the image. First, dihydroxyacetone phosphate (or glycerone phosphate) from glycolysis is used by the cytosolic enzyme glycerol-3-phosphate dehydrogenase [NAD(+)] to synthesize sn-glycerol 3-phosphate. Second, the mitochondrial outer membrane enzyme glycerol-3-phosphate acyltransferase esterifies an acyl-group to the sn-1 position of sn-glycerol 3-phosphate to form 1-acyl-sn-glycerol 3-phosphate (lysophosphatidic acid or LPA). Third, the enzyme 1-acyl-sn-glycerol-3-phosphate acyltransferase converts LPA into phosphatidic acid (PA or 1,2-diacyl-sn-glycerol 3-phosphate) by esterifying an acyl-group to the sn-2 position of the glycerol backbone. PA is then transferred to the inner mitochondrial membrane to continue cardiolipin synthesis. Fourth, magnesium-dependent phosphatidate cytidylyltransferase catalyzes the conversion of PA into CDP-diacylglycerol. Fifth, CDP-diacylglycerol--glycerol-3-phosphate 3-phosphatidyltransferase synthesizes phosphatidylglycerophosphate (PGP). Sixth, phosphatidylglycerophosphatase and protein-tyrosine phosphatase dephosphorylates PGP to form phosphatidylglycerol (PG). Last, cardiolipin synthase catalyzes the synthesis of cardiolipin by transferring a phosphatidyl group from a second CDP-diacylglycerol to PG. It requires a divalent metal cation cofactor.

Reactions among these elements
1. Dihydroxyacetone phosphate + NADH => Glycerol 3-phosphate + NAD; catalysed by Glycerol-3-phosphate dehydrogenase [NAD(+)], cytoplasmic (GPD1)
2. Isotridecanoyl-CoA + Glycerol 3-phosphate => Coenzyme A + LysoPA(i-13:0/0:0); catalysed by Glycerol-3-phosphate acyltransferase (GPAM)

Proteins
Glycerol-3-phosphate dehydrogenase [NAD(+)], cytoplasmic (GPD1, P21695); 1-Acyl-sn-glycerol-3-phosphate acyltransferase epsilon (AGPAT5, Q9NUQ2); Phosphatidate cytidylyltransferase 2 (CDS2, O95674); CDP-diacylglycerol--glycerol-3-phosphate 3-phosphatidyltransferase, mitochondrial (PGS1, Q32NB8); Phosphatidylglycerophosphatase and protein-tyrosine phosphatase 1 (PTPMT1, Q8WUK0); Cardiolipin synthase (CRLS1, Q9UJA2); Glycerol-3-phosphate acyltransferase

Genes in the diagram
GPAM

Metabolites
Coenzyme A; Cytidine monophosphate; Cytidine triphosphate; Dihydroxyacetone phosphate; Glycerol 3-phosphate; Heneicosanoyl-CoA; Hydrogen Ion; Isotridecanoyl-CoA; LysoPA(i-13:0/0:0); NAD; NADH; PG(16:0/16:0); Phosphate; Pyrophosphate; Water

References
PMID 16678169, PMID 21173190, PMID 22409430, PMID 18238778, PMID 16460752, PMID 24549054, PMID 7772607, PMID 14702039, PMID 17974005